Coprococcus_catus_GD/7_SEED_model (LuisSoares/MMinte): Pyrimidine metabolism
Organism: Pseudocoprococcus catus GD/7
45 reactions and 83 genes.
The model file names no subsystems; reactions are grouped by the subsystem or pathway that their identifiers have in BiGG, VMH, KEGG or MetaCyc, so a group may be only a fragment of its pathway.

1. ATP:CMP phosphotransferase (rxn00364_c0), EC 2.7.4.14, 2.7.4.25
   ATP + CMP + H+ <-> ADP + CDP  (cytosol_0)
   Genes: fig|717962.3.peg.1898 or fig|717962.3.peg.1681 or fig|717962.3.peg.2831 or fig|717962.3.peg.1110 or RefSeq.717962.3.FP929038.CDS.2048442.2049026.fwd or fig|717962.3.peg.1155 or RefSeq.717962.3.FP929038.CDS.1309840.1310463.fwd or RefSeq.717962.3.FP929038.CDS.1364938.1365567.fwd or RefSeq.717962.3.FP929038.CDS.1907012.1907677.fwd

2. ATP dCMP phosphotransferase (rxn01219_c0), EC 2.7.4.14, 2.7.4.25
   ATP + H+ + dCMP <-> ADP + dCDP  (cytosol_0)
   Genes: fig|717962.3.peg.1898 or fig|717962.3.peg.1681 or fig|717962.3.peg.2831 or fig|717962.3.peg.1110 or RefSeq.717962.3.FP929038.CDS.2048442.2049026.fwd or fig|717962.3.peg.1155 or RefSeq.717962.3.FP929038.CDS.1309840.1310463.fwd or RefSeq.717962.3.FP929038.CDS.1364938.1365567.fwd or RefSeq.717962.3.FP929038.CDS.1907012.1907677.fwd

3. 2'-Deoxycytidine 5'-monophosphate phosphohydrolase (rxn01218_c0), EC 3.1.3.-, 3.1.3.5
   H2O + dCMP -> Phosphate + Deoxycytidine  (cytosol_0)
   Genes: fig|717962.3.peg.3060

4. Deoxycytidine aminohydrolase (rxn01800_c0), EC 3.5.4.14, 3.5.4.5
   H2O + H+ + Deoxycytidine -> NH3 + Deoxyuridine  (cytosol_0)
   Genes: (RefSeq.717962.3.FP929038.CDS.2728432.2728911.fwd or fig|717962.3.peg.2581) or fig|717962.3.peg.1902

5. deoxyuridine:orthophosphate 2-deoxy-D-ribosyltransferase (rxn01799_c0), EC 2.4.2.1, 2.4.2.23, 2.4.2.3
   Phosphate + Deoxyuridine <-> Uracil + deoxyribose-1-phosphate  (cytosol_0)
   Genes: fig|717962.3.peg.267 or RefSeq.717962.3.FP929038.CDS.84372.85091.fwd

6. 5,6-Dihydrouracil:NAD+ oxidoreductase (rxn00719_c0), EC 1.3.1.1
   NAD + Hydrouracil <-> NADH + H+ + Uracil  (cytosol_0)
   Genes: fig|717962.3.peg.1772 or RefSeq.717962.3.FP929038.CDS.1998443.1999540.fwd

7. uracil hydro lyase adding D ribose 5 phosphatepseudouridine 5 phosphate forming (rxn00776_c0), EC 3.2.-.-, 4.2.1.70
   Uracil + ribose-5-phosphate -> H2O + Pseudouridine 5'-phosphate  (cytosol_0)
   Genes: ((fig|717962.3.peg.1435 or fig|717962.3.peg.1210) and (RefSeq.717962.3.FP929038.CDS.3056634.3057554.fwd or fig|717962.3.peg.2884)) or unknown genes and (fig|717962.3.peg.1590 or RefSeq.717962.3.FP929038.CDS.1816939.1817691.fwd) and (fig|717962.3.peg.1659 or fig|717962.3.peg.68) and unknown gene and fig|717962.3.peg.1593)

8. UMP diphosphate phospho alpha D ribosyltransferase (rxn00711_c0), EC 2.4.2.9
   Uracil + PRPP -> PPi + H+ + UMP  (cytosol_0)
   Genes: (fig|717962.3.peg.979 or RefSeq.717962.3.FP929038.CDS.1175569.1176207.rev) and unknown gene

9. Uridine 5'-monophosphate phosphohydrolase (rxn00708_c0), EC 3.1.3.5
   H2O + UMP -> Phosphate + Uridine  (cytosol_0)
   Genes: fig|717962.3.peg.3060

10. Uridine phosphate alpha D ribosyltransferase (rxn01366_c0), EC 2.4.2.2, 2.4.2.3
   Phosphate + Uridine <-> Uracil + Ribose 1-phosphate  (cytosol_0)
   Genes: RefSeq.717962.3.FP929038.CDS.2727592.2728365.fwd or fig|717962.3.peg.2580

11. GTP:uridine 5'-phosphotransferase (rxn00713_c0), EC 2.7.1.48
   GTP + Uridine <-> GDP + H+ + UMP  (cytosol_0)
   Genes: fig|717962.3.peg.1508 or RefSeq.717962.3.FP929038.CDS.1735490.1737151.fwd

12. ATP UMP phosphotransferase (rxn00119_c0), EC 2.7.4.14, 2.7.4.22, 2.7.4.4
   ATP + H+ + UMP <-> ADP + UDP  (cytosol_0)
   Genes: RefSeq.717962.3.FP929038.CDS.3037187.3037549.fwd or (RefSeq.717962.3.FP929038.CDS.1430057.1430701.rev or fig|717962.3.peg.1223) or (fig|717962.3.peg.2247 or RefSeq.717962.3.FP929038.CDS.2152570.2153103.fwd or fig|717962.3.peg.319 or RefSeq.717962.3.FP929038.CDS.2378982.2379623.rev or RefSeq.717962.3.FP929038.CDS.537233.537817.fwd or fig|717962.3.peg.1990)

13. ATP:uridine 5'-phosphotransferase (rxn00709_c0), EC 2.7.1.48
   ATP + Uridine <-> ADP + H+ + UMP  (cytosol_0)
   Genes: fig|717962.3.peg.1508 or RefSeq.717962.3.FP929038.CDS.1735490.1737151.fwd

14. ITP:uridine 5'-phosphotransferase (rxn00715_c0), EC 2.7.1.48
   ITP + Uridine <-> H+ + IDP + UMP  (cytosol_0)
   Genes: fig|717962.3.peg.1508 or RefSeq.717962.3.FP929038.CDS.1735490.1737151.fwd

15. ITP:cytidine 5'-phosphotransferase (rxn00707_c0), EC 2.7.1.48
   ITP + Cytidine <-> CMP + H+ + IDP  (cytosol_0)
   Genes: fig|717962.3.peg.1898 or fig|717962.3.peg.1681 or fig|717962.3.peg.2831 or fig|717962.3.peg.1110 or RefSeq.717962.3.FP929038.CDS.2048442.2049026.fwd or fig|717962.3.peg.1155 or RefSeq.717962.3.FP929038.CDS.1309840.1310463.fwd or RefSeq.717962.3.FP929038.CDS.1364938.1365567.fwd or RefSeq.717962.3.FP929038.CDS.1907012.1907677.fwd

16. Cytosine aminohydrolase (rxn00717_c0), EC 3.5.4.1
   H2O + H+ + Cytosine -> NH3 + Uracil  (cytosol_0)
   Genes: fig|717962.3.peg.385

17. dCMP aminohydrolase (rxn01217_c0), EC 3.5.4.12
   H2O + H+ + dCMP -> NH3 + dUMP  (cytosol_0)
   Genes: fig|717962.3.peg.540 or RefSeq.717962.3.FP929038.CDS.2064958.2065539.fwd

18. 5 10 methylenetetrahydrofolate NADPH dUMP C methyltransferase (rxn04464_c0), EC 2.1.1.148
   5-10-Methylenetetrahydrofolate + dUMP + FADH2 <-> FAD + H+ + Tetrahydrofolate + dTMP  (cytosol_0)
   Genes: RefSeq.717962.3.FP929038.CDS.2665062.2665841.rev

19. Thymidylate 5'-phosphohydrolase (rxn01145_c0), EC 3.1.3.35, 3.1.3.5
   H2O + dTMP -> Phosphate + Thymidine  (cytosol_0)
   Genes: fig|717962.3.peg.3060

20. ATP:dTMP phosphotransferase (rxn01513_c0), EC 2.7.4.12, 2.7.4.13, 2.7.4.9
   ATP + H+ + dTMP <-> ADP + dTDP  (cytosol_0)
   Genes: fig|717962.3.peg.1997 or RefSeq.717962.3.FP929038.CDS.2157555.2158226.rev

21. dCTP aminohydrolase (dUMP-forming) (rxn05059_c0), EC 3.5.4.30
   2 H2O + dCTP <-> PPi + NH3 + H+ + dUMP  (cytosol_0)
   Genes: RefSeq.717962.3.FP929038.CDS.2728432.2728911.fwd or fig|717962.3.peg.2581

22. ATP dUMP phosphotransferase (rxn01517_c0), EC 2.7.4.4, 2.7.4.9
   ATP + H+ + dUMP <-> ADP + dUDP  (cytosol_0)
   Genes: RefSeq.717962.3.FP929038.CDS.3037187.3037549.fwd or (fig|717962.3.peg.2247 or RefSeq.717962.3.FP929038.CDS.2152570.2153103.fwd or fig|717962.3.peg.319 or RefSeq.717962.3.FP929038.CDS.2378982.2379623.rev or RefSeq.717962.3.FP929038.CDS.537233.537817.fwd or fig|717962.3.peg.1990)

23. 2 Deoxyuridine 5 monophosphate phosphohydrolase (rxn01521_c0), EC 3.1.3.5
   H2O + dUMP -> Phosphate + Deoxyuridine  (cytosol_0)
   Genes: fig|717962.3.peg.3060

24. 5,10-Methylenetetrahydrofolate:dUMP C-methyltransferase (rxn01520_c0), EC 2.1.1.45
   5-10-Methylenetetrahydrofolate + dUMP -> dTMP + Dihydrofolate  (cytosol_0)
   Genes: RefSeq.717962.3.FP929038.CDS.2525437.2526285.rev or fig|717962.3.peg.2393

25. Orotidine 5 phosphate diphosphate phospho alpha D ribosyl transferase (rxn01362_c0), EC 2.4.2.10
   PRPP + Orotate -> PPi + H+ + Orotidylic acid  (cytosol_0)
   Genes: (RefSeq.717962.3.FP929038.CDS.2982145.2982831.fwd or fig|717962.3.peg.2807 or RefSeq.717962.3.FP929038.CDS.3036480.3037124.fwd) or (fig|717962.3.peg.2814 or fig|717962.3.peg.149 or RefSeq.717962.3.FP929038.CDS.348373.349878.fwd or RefSeq.717962.3.FP929038.CDS.2987995.2989359.fwd)

26. orotidine 5 phosphate carboxy lyase UMP forming (rxn00710_c0), EC 4.1.1.23
   H+ + Orotidylic acid -> CO2 + UMP  (cytosol_0)
   Genes: fig|717962.3.peg.2780

27. (S)-Dihydroorotate amidohydrolase (rxn01465_c0), EC 3.5.2.3
   H2O + S-Dihydroorotate <-> H+ + N-Carbamoyl-L-aspartate  (cytosol_0)
   Genes: fig|717962.3.peg.2343 or RefSeq.717962.3.FP929038.CDS.2471204.2472466.rev

28. Cytidine-5'-monophosphate phosphohydrolase (rxn00363_c0), EC 3.1.3.5, 3.1.3.91
   H2O + CMP -> Phosphate + Cytidine  (cytosol_0)
   Genes: fig|717962.3.peg.3060

29. GTP:cytidine 5'-phosphotransferase (rxn00369_c0), EC 2.7.1.-, 2.7.1.48
   GTP + Cytidine <-> GDP + CMP + H+  (cytosol_0)
   Genes: fig|717962.3.peg.1508 or RefSeq.717962.3.FP929038.CDS.1735490.1737151.fwd

30. ATP:cytidine 5'-phosphotransferase (rxn00365_c0), EC 2.7.1.-, 2.7.1.213, 2.7.1.48
   ATP + Cytidine <-> ADP + CMP + H+  (cytosol_0)
   Genes: fig|717962.3.peg.1508 or RefSeq.717962.3.FP929038.CDS.1735490.1737151.fwd

31. UTP:cytidine 5'-phosphotransferase (rxn00368_c0), EC 2.7.1.48
   UTP + Cytidine <-> UDP + CMP + H+  (cytosol_0)
   Genes: fig|717962.3.peg.1508 or RefSeq.717962.3.FP929038.CDS.1735490.1737151.fwd

32. Cytidine aminohydrolase (rxn01368_c0), EC 3.5.4.5
   H2O + H+ + Cytidine -> NH3 + Uridine  (cytosol_0)
   Genes: (RefSeq.717962.3.FP929038.CDS.2728432.2728911.fwd or fig|717962.3.peg.2581) or fig|717962.3.peg.1902

33. 5-Methylcytosine aminohydrolase (rxn01025_c0), EC 3.5.4.1
   H2O + H+ + 5-Methylcytosine -> NH3 + Thymine  (cytosol_0)
   Genes: fig|717962.3.peg.385

34. 5,6-Dihydrothymine:NAD+ oxidoreductase (rxn01027_c0), EC 1.3.1.1
   NAD + Dihydrothymine <-> NADH + H+ + Thymine  (cytosol_0)
   Genes: fig|717962.3.peg.1772 or RefSeq.717962.3.FP929038.CDS.1998443.1999540.fwd

35. P1 P4 bis5 uridyl tetraphosphate uridylohydrolase (rxn00714_c0), EC 3.6.1.17
   H2O + UppppU -> UTP + H+ + UMP  (cytosol_0)
   Genes: fig|717962.3.peg.1078

36. UTP L glutamine amido ligase ADP forming (rxn00412_c0), EC 6.3.4.2
   H2O + ATP + L-Glutamine + UTP -> ADP + Phosphate + L-Glutamate + CTP + 2 H+  (cytosol_0)
   Genes: (fig|717962.3.peg.1867 or RefSeq.717962.3.FP929038.CDS.191734.193383.rev) or (fig|717962.3.peg.2215 or RefSeq.717962.3.FP929038.CDS.2346631.2347863.fwd)

37. 2 Deoxyuridine 5 triphosphate oxydized thioredoxin 2 oxidoreductase (rxn05235_c0), EC 1.17.4.2
   CTP + trdrd -> H2O + dCTP + trdox  (cytosol_0)
   Genes: fig|717962.3.peg.1254 or fig|717962.3.peg.1253 or fig|717962.3.peg.2442 or fig|717962.3.peg.1957

38. NADPH oxidized thioredoxin oxidoreductase (rxn05289_c0), EC 1.6.4.5, 1.8.1.9
   NADPH + H+ + trdox <-> NADP + trdrd  (cytosol_0)
   Genes: fig|717962.3.peg.2587 or fig|717962.3.peg.2586 or RefSeq.717962.3.FP929038.CDS.1045427.1046689.fwd

39. 2 Deoxyuridine 5 triphosphate oxydized thioredoxin 2 oxidoreductase (rxn05236_c0), EC 1.17.4.2
   UTP + trdrd -> H2O + dUTP + trdox  (cytosol_0)
   Genes: fig|717962.3.peg.1254 or fig|717962.3.peg.1253 or fig|717962.3.peg.2442 or fig|717962.3.peg.1957

40. dUTP nucleotidohydrolase (rxn01519_c0), EC 3.6.1.19, 3.6.1.23
   H2O + dUTP -> PPi + 2 H+ + dUMP  (cytosol_0)
   Genes: (fig|717962.3.peg.2521 or RefSeq.717962.3.FP929038.CDS.2592126.2592569.fwd or fig|717962.3.peg.2446) or (fig|717962.3.peg.1905 or RefSeq.717962.3.FP929038.CDS.2058970.2059848.rev)

41. UTP:ammonia ligase(ADP-forming) (rxn00410_c0), EC 6.3.4.2
   ATP + NH3 + UTP <-> ADP + Phosphate + CTP + 2 H+  (cytosol_0)
   Genes: (fig|717962.3.peg.1867 or RefSeq.717962.3.FP929038.CDS.191734.193383.rev) or (fig|717962.3.peg.2215 or RefSeq.717962.3.FP929038.CDS.2346631.2347863.fwd)

42. hydrogen carbonate L glutamine amido ligase ADP forming carbamate phosphorylating (rxn00414_c0), EC 6.3.5.5
   H2O + 2 ATP + L-Glutamine + H2CO3 -> 2 ADP + Phosphate + L-Glutamate + 2 H+ + Carbamoylphosphate  (cytosol_0)
   Genes: fig|717962.3.peg.3106 and (fig|717962.3.peg.3107 or fig|717962.3.peg.449)

43. Carbamoyl-phosphate:L-aspartate carbamoyltransferase (rxn01018_c0), EC 2.1.3.2
   L-Aspartate + Carbamoylphosphate -> Phosphate + H+ + N-Carbamoyl-L-aspartate  (cytosol_0)
   Genes: (fig|717962.3.peg.2841 or RefSeq.717962.3.FP929038.CDS.3011158.3012081.rev) or fig|717962.3.peg.2840

44. 5,6-Dihydrouracil amidohydrolase (rxn01626_c0), EC 3.5.2.2
   H2O + Hydrouracil -> H+ + 3-Ureidopropanoate  (cytosol_0)
   Genes: RefSeq.717962.3.FP929038.CDS.1282114.1283613.fwd

45. 5,6-Dihydrothymine amidohydrolase (rxn02190_c0), EC 3.5.2.2
   H2O + Dihydrothymine -> H+ + 3-Ureidoisobutyrate  (cytosol_0)
   Genes: RefSeq.717962.3.FP929038.CDS.1282114.1283613.fwd